Nucleotide salvage pathway in Cutibacterium acnes HL036PA1
Subsystem of AGORA2 Cutibacterium acnes HL036PA1, a genome-scale metabolic model of Cutibacterium acnes HL036PA1, version 2.01. It holds 4 reactions and 7 genes.

1. Adenine Phosphoribosyltransferase, EC 2.4.2.7, 2.4.2.8
   Adenine + 5-Phospho-alpha-D-ribose 1-diphosphate → AMP + Diphosphate  (cytosol)
   Genes: WP_002516613.1 or HMPREF9604_RS02030

2. Guanine Phosphoribosyltransferase, EC 2.4.2.22, 2.4.2.7, 2.4.2.8
   Guanine + 5-Phospho-alpha-D-ribose 1-diphosphate → GMP + Diphosphate  (cytosol)
   Genes: HMPREF9604_RS08710 or HMPREF9604_RS04580

3. Hypoxanthine Phosphoribosyltransferase (Hypoxanthine), EC 2.4.2.8
   Hypoxanthine + 5-Phospho-alpha-D-ribose 1-diphosphate → IMP + Diphosphate  (cytosol)
   Genes: HMPREF9604_RS08710

4. uracil phosphoribosyltransferase, EC 2.4.2.9
   5-Phospho-alpha-D-ribose 1-diphosphate + uracil → Diphosphate + UMP  (cytosol)
   Genes: HMPREF9604_RS02875 and (HMPREF9604_RS06215 or HMPREF9604_RS02875 or WP_002514629.1)

Genes: WP_002516613.1, HMPREF9604_RS02030, HMPREF9604_RS08710, HMPREF9604_RS04580, HMPREF9604_RS02875, HMPREF9604_RS06215, WP_002514629.1